# Limonene and pinene degradation - Mycobacterium tuberculosis UT205
KEGG pathway mtd00903
Organism: Mycobacterium tuberculosis UT205 (Prokaryotes > Bacteria > Actinomycetota > Mycobacterium)
Genes are placed on KEGG's reference pathway by orthology. The organism may not use every step.
Class: Metabolism > Metabolism of terpenoids and polyketides

Reactions
Perillyl aldehyde => Perillic acid. Perillyl aldehyde + H2O + NAD+ <=> Perillic acid + NADH + H+ (R06366, EC 1.2.1.3). Catalysed by aldehyde dehydrogenase (NAD+): UDA_0147, UDA_0223c, aldA (UDA_0768).
(R)-Limonene => Limonene-1,2-epoxide. (R)-Limonene + NADH + Oxygen + H+ <=> Limonene-1,2-epoxide + NAD+ + H2O (R06398, EC 1.14.13.107). Catalysed by limonene 1,2-monooxygenase: UDA_3618.
Limonene-1,2-epoxide => Limonene-1,2-diol. Limonene-1,2-epoxide + H2O <=> Limonene-1,2-diol (R05784, EC 3.3.2.8). Catalysed by limonene-1,2-epoxide hydrolase: UDA_2740.
(S)-Limonene => (4S)-Limonene-1,2-epoxide. (S)-Limonene + NADH + H+ + Oxygen <=> (4S)-Limonene-1,2-epoxide + NAD+ + H2O (R09385, EC 1.14.13.107). Catalysed by limonene 1,2-monooxygenase: UDA_3618.
(4S)-Limonene-1,2-epoxide => (1R,2R,4S)-Limonene-1,2-diol. (4S)-Limonene-1,2-epoxide + H2O <=> (1R,2R,4S)-Limonene-1,2-diol (R09387, EC 3.3.2.8). Catalysed by limonene-1,2-epoxide hydrolase: UDA_2740.
(S)-Limonene => (4S)-Limonene-1,2-epoxide. (S)-Limonene + NADPH + Oxygen + H+ <=> (4S)-Limonene-1,2-epoxide + NADP+ + H2O (R09389, EC 1.14.13.107). Catalysed by limonene 1,2-monooxygenase: UDA_3618.
(R)-Limonene => Limonene-1,2-epoxide. (R)-Limonene + NADPH + Oxygen + H+ <=> Limonene-1,2-epoxide + NADP+ + H2O (R09393, EC 1.14.13.107). Catalysed by limonene 1,2-monooxygenase: UDA_3618.

Compounds on the reference map, across all species
(S)-Limonene; (-)-trans-Carveol; (-)-Carvone; (-)-Perillyl alcohol; Perillyl aldehyde; (R)-Limonene; Limonene-1,2-epoxide; Limonene-1,2-diol; (+)-(S)-Carvone; (4R,6R)-cis-Carveol; (1R,2R,4R)-Dihydrocarveol; (1R,2S,4R)-Neo-dihydrocarveol; (1R,4R)-Dihydrocarvone; (1S,2S,4R)-Iso-dihydrocarveol; (1S,2R,4R)-Neoiso-dihydrocarveol; (1S,4R)-Iso-dihydrocarvone; (4R,7R)-4-Isopropenyl-7-methyl-2-oxo-oxepanone; (3S,6R)-6-Isopropenyl-3-methyl-2-oxo-oxepanone; (3R)-6-Hydroxy-3-isopropenyl-heptanoate; (3R)-3-Isopropenyl-6-oxoheptanoate; (5R)-6-Hydroxy-5-isopropenyl-2-methylhexanoate; (3R)-3-Isopropenyl-6-oxoheptanoyl-CoA; (4S,6S)-cis-Carveol; (+)-trans-Carveol; (1R,2S,4S)-Neoiso-dihydrocarveol; (1R,2R,4S)-Iso-dihydrocarveol; (1R,4S)-Iso-dihydrocarvone; (1S,2S,4S)-Dihydrocarveol; (4S,7R)-4-Isopropenyl-7-methyl-2-oxo-oxepanone; (1S,4S)-Dihydrocarvone; (1S,2R,4S)-Neo-dihydrocarveol; (3S)-6-Hydroxy-3-isopropenyl-heptanoate; (3S,6S)-6-Isopropenyl-3-methyl-2-oxo-oxepanone; (3S)-3-Isopropenyl-6-oxoheptanoate; (5S)-6-Hydroxy-5-isopropenyl-2-methylhexanoate; (3S)-3-Isopropenyl-6-oxoheptanoyl-CoA; Perillic acid; Perillyl-CoA; 2-Hydroxy-4-isopropenylcyclohexane-1-carboxyl-CoA; 4-Isopropenyl-2-oxy-cyclohexanecarboxyl-CoA; 3-Isopropenylpimelyl-CoA; (1S,4R)-1-Hydroxy-2-oxolimonene; (4R)-7-Hydroxy-4-isopropenyl-7-methyl-2-oxo-oxepanone; (4S)-Limonene-1,2-epoxide; (1R,2R,4S)-Limonene-1,2-diol; (1R,4S)-1-Hydroxy-2-oxolimonene; (4S)-7-Hydroxy-4-isopropenyl-7-methyl-2-oxo-oxepanone
